Pyrimidine synthesis in Klebsiella pneumoniae UHKPC24
Subsystem of AGORA2 Klebsiella pneumoniae UHKPC24, a genome-scale metabolic model of Klebsiella pneumoniae UHKPC24, version 2.01. It holds 23 reactions and 34 genes.
Reactions are grouped by the subsystem they have in other AGORA2 strains.

1. Carbamoyl-Phosphate Synthase (Glutamine-Hydrolysing) (CBPS), EC 6.3.5.5
   2 ATP + L-glutamine + H2O + Bicarbonate -> 2 ADP + Carbamoyl phosphate + L-glutamate + 2 H+ + phosphate  (cytoplasm)
   Genes: HK35_RS12760 and HK35_RS12755

2. aspartate carbamoyltransferase (ASPCT), EC 2.1.3.2
   L-aspartate + Carbamoyl phosphate -> N-Carbamoyl-L-aspartate + H+ + phosphate  (cytoplasm)
   Genes: HK35_RS04745 or WP_002886928.1 or HK35_RS04750

3. Dihydroorotase (DHORTS), EC 3.5.2.3
   (S)-dihydroorotate + H2O <-> N-Carbamoyl-L-aspartate + H+  (cytoplasm)
   Genes: HK35_RS11730 or WP_004152268.1 or WP_002898996.1 or HK35_RS14015 or WP_004151697.1

4. CTP Synthase (Glutamine) (CTPS2), EC 6.3.4.2
   ATP + L-glutamine + H2O + UTP -> ADP + CTP + L-glutamate + 2 H+ + phosphate  (cytoplasm)
   Genes: HK35_RS11245 or HK35_RS06550 or HK35_RS16905 or WP_004144895.1

5. dihydoorotic acid dehydrogenase (quinone8) (DHORD2), EC 1.3.5.2
   (S)-dihydroorotate + Ubiquinone-8 -> Orotate + Ubiquinol-8  (cytoplasm)
   Genes: HK35_RS00865

6. Orotidine-5-phosphate pyrophosphate phosphoribosyltransferase (OROTPT), EC 2.4.2.10
   Orotate + 5-Phospho-alpha-D-ribose 1-diphosphate -> Orotidine 5-phosphate + Diphosphate  (cytoplasm)
   Genes: HK35_RS09900 or WP_002922600.1 or WP_002913213.1 or HK35_RS15480

7. Orotidine-5-Phosphate Decarboxylase (OMPDC), EC 4.1.1.23
   H+ + Orotidine 5-phosphate -> CO2 + UMP  (cytoplasm)
   Genes: HK35_RS25015 or WP_004151907.1

8. dihydroorotic acid (menaquinone-8) (DHORD5), EC 1.3.5.2
   (S)-dihydroorotate + Menaquinone 8 -> Menaquinol 8 + Orotate  (cytoplasm)
   Genes: HK35_RS00865

9. Uridine Kinase (ATP:Uridine) (URIK1), EC 2.7.1.213, 2.7.1.48
   ATP + Uridine -> ADP + H+ + UMP  (cytoplasm)
   Genes: HK35_RS00635 or WP_002912442.1 or HK35_RS06380 or WP_004197968.1

10. cytidine kinase (dCTP:Cytidine) (URIK10), EC 2.7.1.48
   Cytidine + dCTP -> CMP + dCDP + H+  (cytoplasm)
   Genes: HK35_RS00635 or HK35_RS06380 or WP_004197968.1

11. cytidine kinase (dUTP:Cytidine) (URIK11), EC 2.7.1.48
   Cytidine + dUTP -> CMP + dUDP + H+  (cytoplasm)
   Genes: HK35_RS00635 or HK35_RS06380 or WP_004197968.1

12. cytidine kinase (dATP:Cytidine) (URIK12), EC 2.7.1.48
   Cytidine + dATP -> CMP + dADP + H+  (cytoplasm)
   Genes: HK35_RS00635 or HK35_RS06380 or WP_004197968.1

13. cytidine kinase (dGTP:Cytidine) (URIK13), EC 2.7.1.48
   Cytidine + dGTP -> CMP + dGDP + H+  (cytoplasm)
   Genes: HK35_RS00635 or WP_004197968.1 or HK35_RS06380

14. cytidine kinase (dTTP:Cytidine) (URIK14), EC 2.7.1.48
   Cytidine + dTTP -> CMP + dTDP + H+  (cytoplasm)
   Genes: HK35_RS00635 or HK35_RS06380 or WP_004197968.1

15. uridine kinase (GTP:Uridine) (URIK2), EC 2.7.1.48
   GTP + Uridine -> GDP + H+ + UMP  (cytoplasm)
   Genes: HK35_RS00635 or WP_002912442.1 or HK35_RS06380 or WP_004197968.1

16. uridine kinase (ITP:Uridine) (URIK3), EC 2.7.1.48
   ITP(3-) + Uridine -> H+ + IDP(3-) + UMP  (cytoplasm)
   Genes: HK35_RS00635 or WP_002912442.1 or WP_004197968.1 or HK35_RS06380

17. uridine kinase (UTP:Uridine) (URIK4), EC 2.7.1.48
   Uridine + UTP -> H+ + UDP + UMP  (cytoplasm)
   Genes: HK35_RS00635 or HK35_RS06380 or WP_004197968.1

18. uridine kinase (dCTP:Uridine) (URIK5), EC 2.7.1.48
   dCTP + Uridine -> dCDP + H+ + UMP  (cytoplasm)
   Genes: HK35_RS00635 or WP_004197968.1 or HK35_RS06380

19. uridine kinase (dUTP:Uridine) (URIK6), EC 2.7.1.48
   dUTP + Uridine -> dUDP + H+ + UMP  (cytoplasm)
   Genes: HK35_RS00635 or WP_004197968.1 or HK35_RS06380

20. uridine kinase (dATP:Uridine) (URIK7), EC 2.7.1.48
   dATP + Uridine -> dADP + H+ + UMP  (cytoplasm)
   Genes: HK35_RS00635 or WP_004197968.1 or HK35_RS06380

21. uridine kinase (dGTP:Uridine) (URIK8), EC 2.7.1.48
   dGTP + Uridine -> dGDP + H+ + UMP  (cytoplasm)
   Genes: HK35_RS00635 or WP_004197968.1 or HK35_RS06380

22. uridine kinase (dTTP:Uridine) (URIK9), EC 2.7.1.48
   dTTP + Uridine -> dTDP + H+ + UMP  (cytoplasm)
   Genes: HK35_RS00635 or HK35_RS06380 or WP_004197968.1

23. yUMP synthetase (YUMPS), EC 4.2.1.70
   alpha-D-Ribose 5-phosphate + uracil <-> H2O + Pseudouridine 5-phosphate  (cytoplasm)
   Genes: (HK35_RS16875 and HK35_RS15450) or (HK35_RS24940 and (HK35_RS12845 or HK35_RS02630) and HK35_RS11415 and HK35_RS07515 and HK35_RS11680 and HK35_RS00145)

Genes: HK35_RS04745, WP_002886928.1, HK35_RS04750, HK35_RS12760, HK35_RS12755, HK35_RS11245, HK35_RS06550, HK35_RS16905, WP_004144895.1, HK35_RS00865, HK35_RS11730, WP_004152268.1, WP_002898996.1, HK35_RS14015, WP_004151697.1, HK35_RS25015, WP_004151907.1, HK35_RS09900, WP_002922600.1, WP_002913213.1, HK35_RS15480, HK35_RS00635, WP_002912442.1, HK35_RS06380, WP_004197968.1, HK35_RS16875, HK35_RS15450, HK35_RS24940, HK35_RS12845, HK35_RS02630, HK35_RS11415, HK35_RS07515, HK35_RS11680, HK35_RS00145